(aminomethyl)phosphonate degradation in an organism or community that the file does not name
Subsystem of filtered-Reactions.tbl (DriesClose/Validation-PaRMMoSaHN), a genome-scale metabolic model of an organism or community that the file does not name. It holds 6 reactions and 5 genes.

1. diphosphate phosphohydrolase, EC 3.6.1.1
   H2O + PPi => 2 Phosphate + H+  (cytosol)
   Genes: KDHFCO_10350

2. Triphosphate phosphohydrolase, EC 3.6.1.1
   H2O + Triphosphate => PPi + Phosphate + H+  (cytosol)
   Genes: KDHFCO_10350

3. AMP:diphosphate phospho-D-ribosyltransferase, EC 2.4.2.7
   PRPP + Adenine => PPi + H+ + AMP  (cytosol)
   Genes: KDHFCO_00090 or KDHFCO_03220 or KDHFCO_05205

4. GMP:diphosphate 5-phospho-alpha-D-ribosyltransferase, EC 2.4.2.7
   PRPP + Guanine => PPi + H+ + GMP  (cytosol)
   Genes: KDHFCO_00090 or KDHFCO_03220 or KDHFCO_05205 or KDHFCO_07060

5. 1-(5'-Phosphoribosyl)-5-amino-4-imidazolecarboxamide:pyrophosphate phosphoribosyltransferase, EC 2.4.2.7
   PRPP + 5-Amino-4-imidazolecarboxyamide => PPi + H+ + AICAR  (cytosol)
   Genes: KDHFCO_03220

6. adenine phosphoribosyltransferase, EC 2.4.2.7
   PPi + H+ + AICAR <=> PRPP + C04051  (cytosol)
   Genes: KDHFCO_03220

Genes: KDHFCO_10350, KDHFCO_00090, KDHFCO_03220, KDHFCO_05205, KDHFCO_07060